Pathway: Microbial metabolism in diverse environments - Carnobacterium inhibens
KEGG pathway caw01120
Organism: Carnobacterium inhibens (Prokaryotes > Bacteria > Bacilli > Carnobacterium)
Derived from the reference map by orthology, which does not show that the pathway is active here.
Class: Pathway map

Pentose phosphate pathway, oxidative phase, glucose-6P => ribulose-5P (module M00006, complete in this genome):
Step 1: beta-D-Glucose 6-phosphate <=> D-Glucono-1,5-lactone 6-phosphate. beta-D-Glucose 6-phosphate + NADP+ <=> D-Glucono-1,5-lactone 6-phosphate + NADPH + H+ (R02736, EC 1.1.1.363, 1.1.1.49). Catalysed by glucose-6-phosphate 1-dehydrogenase: Q783_06185. Alternatively: beta-D-Glucose 6-phosphate + NAD+ <=> D-Glucono-1,5-lactone 6-phosphate + NADH + H+ (R10907, EC 1.1.1.363). Catalysed by glucose-6-phosphate 1-dehydrogenase: Q783_06185.
Step 2: D-Glucono-1,5-lactone 6-phosphate <=> 6-Phospho-D-gluconate. D-Glucono-1,5-lactone 6-phosphate + H2O <=> 6-Phospho-D-gluconate (R02035, EC 3.1.1.31). Catalysed by 6-phosphogluconolactonase: Q783_07905.
Step 3: 6-Phospho-D-gluconate <=> D-Ribulose 5-phosphate. 6-Phospho-D-gluconate + NADP+ <=> D-Ribulose 5-phosphate + CO2 + NADPH + H+ (R01528, EC 1.1.1.44). Catalysed by 6-phosphogluconate dehydrogenase: Q783_02930, Q783_09585. Alternatively: 6-Phospho-D-gluconate + NAD+ <=> D-Ribulose 5-phosphate + CO2 + NADH + H+ (R10221, EC 1.1.1.343). Catalysed by 6-phosphogluconate dehydrogenase: Q783_02930, Q783_09585.

Phosphate acetyltransferase-acetate kinase pathway, acetyl-CoA => acetate (module M00579, complete in this genome):
Step 1: Acetyl-CoA <=> Acetyl phosphate. Acetyl-CoA + Orthophosphate <=> CoA + Acetyl phosphate (R00230, EC 2.3.1.8). Catalysed by phosphate acetyltransferase: eutD (Q783_08560).
Step 2: Acetyl phosphate <=> Acetate. ATP + Acetate <=> ADP + Acetyl phosphate (R00315, EC 2.7.2.1). Catalysed by acetate kinase: Q783_03895.

Pentose phosphate pathway (Pentose phosphate cycle) (module M00004, partly present):
Step 1: beta-D-Glucose 6-phosphate <=> D-Glucono-1,5-lactone 6-phosphate. Reaction R02736 (Q783_06185), as in step 1 of module M00006. Alternatively: Reaction R10907 (Q783_06185), as in step 1 of module M00006.
Step 2: D-Glucono-1,5-lactone 6-phosphate <=> 6-Phospho-D-gluconate. Reaction R02035 (Q783_07905), as in step 2 of module M00006.
Step 3: 6-Phospho-D-gluconate <=> D-Ribulose 5-phosphate. Reaction R01528 (Q783_02930, Q783_09585), as in step 3 of module M00006. Alternatively: Reaction R10221 (Q783_02930, Q783_09585), as in step 3 of module M00006.
Step 4: D-Ribulose 5-phosphate <=> D-Xylulose 5-phosphate (R01529, EC 5.1.3.1). Catalysed by ribulose-phosphate 3-epimerase: Q783_04410.
Step 5: From the product of step 3: D-Ribulose 5-phosphate <=> D-Ribose 5-phosphate. D-Ribose 5-phosphate <=> D-Ribulose 5-phosphate (R01056, EC 5.3.1.6). Catalysed by ribose 5-phosphate isomerase A: Q783_08470.
Step 6: D-Ribose 5-phosphate + D-Xylulose 5-phosphate <=> Sedoheptulose 7-phosphate + D-Glyceraldehyde 3-phosphate. Sedoheptulose 7-phosphate + D-Glyceraldehyde 3-phosphate <=> D-Ribose 5-phosphate + D-Xylulose 5-phosphate (R01641, EC 2.2.1.1). Catalysed by transketolase: Q783_04855.
Step 7: Sedoheptulose 7-phosphate + D-Glyceraldehyde 3-phosphate <=> D-Erythrose 4-phosphate + D-Fructose 6-phosphate. Reaction R08575. No gene is listed for this step.
Step 8: D-Erythrose 4-phosphate + D-Xylulose 5-phosphate <=> D-Fructose 6-phosphate + D-Glyceraldehyde 3-phosphate. D-Fructose 6-phosphate + D-Glyceraldehyde 3-phosphate <=> D-Erythrose 4-phosphate + D-Xylulose 5-phosphate (R01067, EC 2.2.1.1). Catalysed by transketolase: Q783_04855.
Step 9: D-Fructose 6-phosphate <=> alpha-D-Glucose 6-phosphate. alpha-D-Glucose 6-phosphate <=> D-Fructose 6-phosphate (R13199, EC 5.3.1.9). Catalysed by glucose-6-phosphate isomerase: pgi (Q783_02185).
Step 10: alpha-D-Glucose 6-phosphate <=> beta-D-Glucose 6-phosphate (R02739, EC 5.3.1.9). Catalysed by glucose-6-phosphate isomerase: pgi.

Reductive pentose phosphate cycle (Calvin cycle) (module M00165, partly present):
Step 1: CO2 + D-Ribulose 1,5-bisphosphate <=> 3-Phospho-D-glycerate. Reaction R00024. No gene is listed for this step.
Step 2: 3-Phospho-D-glycerate <=> 3-Phospho-D-glyceroyl phosphate. ATP + 3-Phospho-D-glycerate <=> ADP + 3-Phospho-D-glyceroyl phosphate (R01512, EC 2.7.2.3). Catalysed by phosphoglycerate kinase: Q783_01540.
Step 3: 3-Phospho-D-glyceroyl phosphate <=> D-Glyceraldehyde 3-phosphate. D-Glyceraldehyde 3-phosphate + Orthophosphate + NAD+ <=> 3-Phospho-D-glyceroyl phosphate + NADH + H+ (R01061, EC 1.2.1.12). Catalysed by glyceraldehyde 3-phosphate dehydrogenase (phosphorylating): Q783_01535, Q783_10470.
Step 4: D-Glyceraldehyde 3-phosphate <=> Glycerone phosphate (R01015, EC 5.3.1.1). Catalysed by triosephosphate isomerase (TIM): Q783_01545.
Step 5: D-Glyceraldehyde 3-phosphate + Glycerone phosphate <=> D-Fructose 1,6-bisphosphate. D-Fructose 1,6-bisphosphate <=> Glycerone phosphate + D-Glyceraldehyde 3-phosphate (R01068, EC 4.1.2.13). Catalysed by fructose-bisphosphate aldolase, class I: Q783_09535.
Step 6: D-Fructose 1,6-bisphosphate <=> D-Fructose 6-phosphate. D-Fructose 1,6-bisphosphate + H2O <=> D-Fructose 6-phosphate + Orthophosphate (R00762, EC 3.1.3.11). Catalysed by fructose-1,6-bisphosphatase III: Q783_01605.
Step 7: D-Fructose 6-phosphate + D-Glyceraldehyde 3-phosphate <=> D-Erythrose 4-phosphate + D-Xylulose 5-phosphate. Reaction R01067 (Q783_04855), as in step 8 of module M00004.
Step 8: D-Erythrose 4-phosphate + Glycerone phosphate <=> Sedoheptulose 1,7-bisphosphate. Sedoheptulose 1,7-bisphosphate <=> Glycerone phosphate + D-Erythrose 4-phosphate (R01829, EC 4.1.2.13). Catalysed by fructose-bisphosphate aldolase, class I: Q783_09535.
Step 9: From the product of step 7: D-Erythrose 4-phosphate + D-Fructose 6-phosphate <=> Sedoheptulose 7-phosphate + D-Glyceraldehyde 3-phosphate. Reaction R08575. No gene is listed for this step.
Step 10: From the product of step 8: Sedoheptulose 1,7-bisphosphate <=> Sedoheptulose 7-phosphate. Reaction R01845. No gene is listed for this step.
Step 11: Sedoheptulose 7-phosphate + D-Glyceraldehyde 3-phosphate <=> D-Ribose 5-phosphate + D-Xylulose 5-phosphate. Reaction R01641 (Q783_04855), as in step 6 of module M00004.
Step 12: D-Ribose 5-phosphate <=> D-Ribulose 5-phosphate. Reaction R01056 (Q783_08470), as in step 5 of module M00004.
Step 13: From the product of step 11: D-Xylulose 5-phosphate <=> D-Ribulose 5-phosphate. Reaction R01529 (Q783_04410), as in step 4 of module M00004.
Step 14: D-Ribulose 5-phosphate <=> D-Ribulose 1,5-bisphosphate. Reaction R01523. No gene is listed for this step.

Further reactions:
Acetyl-CoA <=> Malonyl-CoA. ATP + Acetyl-CoA + HCO3- <=> ADP + Orthophosphate + Malonyl-CoA (R00742, EC 6.4.1.2). Catalysed by acetyl-CoA carboxylase, biotin carboxylase subunit: Q783_05820; acetyl-CoA carboxylase carboxyl transferase subunit alpha: Q783_05810; acetyl-CoA carboxylase carboxyl transferase subunit beta: Q783_05815; acetyl-CoA carboxylase biotin carboxyl carrier protein: Q783_05830.
Acetoacetyl-CoA <=> Acetyl-CoA. 2 Acetyl-CoA <=> CoA + Acetoacetyl-CoA (R00238, EC 2.3.1.9). Catalysed by acetyl-CoA C-acetyltransferase: Q783_06215.
Catechol <=> 2-Hydroxymuconate semialdehyde. Catechol + Oxygen <=> 2-Hydroxymuconate semialdehyde (R00816, EC 1.13.11.2). Catalysed by catechol 2,3-dioxygenase: Q783_07855.
2-Hydroxymuconate <=> gamma-Oxalocrotonate (R03966, EC 5.3.2.6). Catalysed by 4-oxalocrotonate tautomerase: Q783_01010.
Acetaldehyde <=> Acetyl-CoA. Acetaldehyde + CoA + NAD+ <=> Acetyl-CoA + NADH + H+ (R00228, EC 1.2.1.10). Catalysed by acetaldehyde dehydrogenase / alcohol dehydrogenase: Q783_03080.
4-Methylcatechol <=> 2-Hydroxy-5-methyl-cis,cis-muconic semialdehyde. 4-Methylcatechol + Oxygen <=> 2-Hydroxy-5-methyl-cis,cis-muconic semialdehyde (R05295, EC 1.13.11.2). Catalysed by catechol 2,3-dioxygenase: Q783_07855.
2-Hydroxy-5-methyl-cis,cis-muconate <=> 2-Oxo-5-methyl-cis-muconate (R05389, EC 5.3.2.6). Catalysed by 4-oxalocrotonate tautomerase: Q783_01010.
Pyruvate <=> Oxaloacetate. ATP + Pyruvate + HCO3- <=> ADP + Orthophosphate + Oxaloacetate (R00344, EC 6.4.1.1). Catalysed by pyruvate carboxylase: Q783_04155.
2-Oxoglutarate <=> L-Glutamate. L-Glutamate + NADP+ + H2O <=> 2-Oxoglutarate + Ammonia + NADPH + H+ (R00248, EC 1.4.1.4). Catalysed by glutamate dehydrogenase (NADP+): Q783_04105.
5-Oxopentanoate <=> Glutarate. 5-Oxopentanoate + NAD+ + H2O <=> Glutarate + NADH + H+ (R02401, EC 1.2.1.20). Catalysed by succinate-semialdehyde dehydrogenase / glutarate-semialdehyde dehydrogenase: gabD (Q783_11070).
Glycine <=> L-Serine. 5,10-Methylenetetrahydrofolate + Glycine + H2O <=> Tetrahydrofolate + L-Serine (R00945, EC 2.1.2.1). Catalysed by glycine hydroxymethyltransferase: Q783_07805.
D-Glycerate <=> 2-Phospho-D-glycerate. D-Glycerate + ATP <=> 2-Phospho-D-glycerate + ADP (R08572, EC 2.7.1.165). Catalysed by glycerate 2-kinase: Q783_00415.
2-Phospho-D-glycerate <=> Phosphoenolpyruvate. 2-Phospho-D-glycerate <=> Phosphoenolpyruvate + H2O (R00658, EC 4.2.1.11). Catalysed by enolase 1/2/3: eno (Q783_01555).
Formate + Tetrahydrofolate <=> 10-Formyltetrahydrofolate. Tetrahydrofolate + Formate + ATP <=> ADP + Orthophosphate + 10-Formyltetrahydrofolate (R00943, EC 6.3.4.3). Catalysed by formate--tetrahydrofolate ligase: Q783_08740.
10-Formyltetrahydrofolate <=> 5,10-Methenyltetrahydrofolate. 5,10-Methenyltetrahydrofolate + H2O <=> 10-Formyltetrahydrofolate + H+ (R01655, EC 3.5.4.9). Catalysed by methylenetetrahydrofolate dehydrogenase (NADP+) / methenyltetrahydrofolate cyclohydrolase: Q783_02880.
5,10-Methenyltetrahydrofolate <=> 5,10-Methylenetetrahydrofolate. 5,10-Methylenetetrahydrofolate + NADP+ <=> 5,10-Methenyltetrahydrofolate + NADPH (R01220, EC 1.5.1.5). Catalysed by methylenetetrahydrofolate dehydrogenase (NADP+) / methenyltetrahydrofolate cyclohydrolase: Q783_02880.
L-Aspartate <=> 4-Phospho-L-aspartate. ATP + L-Aspartate <=> ADP + 4-Phospho-L-aspartate (R00480, EC 2.7.2.4). Catalysed by aspartate kinase: Q783_03500, Q783_07960.
4-Phospho-L-aspartate <=> L-Aspartate 4-semialdehyde. L-Aspartate 4-semialdehyde + Orthophosphate + NADP+ <=> 4-Phospho-L-aspartate + NADPH + H+ (R02291, EC 1.2.1.11). Catalysed by aspartate-semialdehyde dehydrogenase: Q783_04235.
D-Fructose 6-phosphate <=> D-Fructose 1,6-bisphosphate. ATP + D-Fructose 6-phosphate <=> ADP + D-Fructose 1,6-bisphosphate (R00756, EC 2.7.1.11). Catalysed by 6-phosphofructokinase 1: Q783_04560.
Acetaldehyde <=> Acetate. Acetaldehyde + NAD+ + H2O <=> Acetate + NADH + H+ (R00710, EC 1.2.1.3). Catalysed by aldehyde dehydrogenase (NAD+): Q783_08805.
Pyruvate <=> Phosphoenolpyruvate. ATP + Pyruvate <=> ADP + Phosphoenolpyruvate (R00200, EC 2.7.1.40). Catalysed by pyruvate kinase: Q783_04565.
Pyruvate <=> Acetyl-CoA. Pyruvate + CoA + NAD+ <=> Acetyl-CoA + CO2 + NADH + H+ (R00209, EC 1.2.1.104). Catalysed by pyruvate dehydrogenase E1 component subunit alpha: Q783_04110; pyruvate dehydrogenase E1 component subunit beta: Q783_04115; dihydrolipoyl dehydrogenase: Q783_04125, Q783_06615; pyruvate dehydrogenase E2 component (dihydrolipoyllysine-residue acetyltransferase): Q783_04120.
Pyruvate <=> Acetyl-CoA. Acetyl-CoA + Formate <=> CoA + Pyruvate (R00212, EC 2.3.1.54). Catalysed by formate C-acetyltransferase: Q783_05635.
Succinate semialdehyde <=> Succinate. Succinate semialdehyde + NAD+ + H2O <=> Succinate + NADH + H+ (R00713, EC 1.2.1.16). Catalysed by succinate-semialdehyde dehydrogenase / glutarate-semialdehyde dehydrogenase: gabD.
Succinate semialdehyde <=> Succinate. Succinate semialdehyde + NADP+ + H2O <=> Succinate + NADPH + H+ (R00714, EC 1.2.1.16, 1.2.1.79). Catalysed by succinate-semialdehyde dehydrogenase / glutarate-semialdehyde dehydrogenase: gabD.
2-Oxoglutarate <=> Succinyl-CoA. 2-Oxoglutarate + CoA + NAD+ <=> Succinyl-CoA + CO2 + NADH + H+ (R08549, EC 1.2.1.105). Catalysed by dihydrolipoyl dehydrogenase: Q783_04125, Q783_06615.
L-Glutamyl-tRNA(Glu) <=> (S)-4-Amino-5-oxopentanoate. L-Glutamyl-tRNA(Glu) + NADPH + H+ <=> (S)-4-Amino-5-oxopentanoate + tRNA(Glu) + NADP+ (R04109, EC 1.2.1.70). Catalysed by glutamyl-tRNA reductase: Q783_05780.
(S)-4-Amino-5-oxopentanoate <=> 5-Aminolevulinate. 5-Aminolevulinate <=> (S)-4-Amino-5-oxopentanoate (R02272, EC 5.4.3.8). Catalysed by glutamate-1-semialdehyde 2,1-aminomutase: Q783_05775, Q783_06510.
3-Phospho-D-glycerate <=> 3-Phosphonooxypyruvate. 3-Phospho-D-glycerate + NAD+ <=> 3-Phosphonooxypyruvate + NADH + H+ (R01513, EC 1.1.1.95). Catalysed by D-3-phosphoglycerate dehydrogenase / 2-oxoglutarate reductase: Q783_01575, Q783_10610.
Glycerone phosphate <=> Methylglyoxal. Glycerone phosphate <=> Methylglyoxal + Orthophosphate (R01016, EC 4.2.3.3). Catalysed by methylglyoxal synthase: Q783_00965.
D-Ribose 5-phosphate <=> 5-Phospho-alpha-D-ribose 1-diphosphate. ATP + D-Ribose 5-phosphate <=> AMP + 5-Phospho-alpha-D-ribose 1-diphosphate (R01049, EC 2.7.6.1). Catalysed by ribose-phosphate pyrophosphokinase: Q783_00545.
D-Lysine <=> 6-Amino-2-oxohexanoate. D-Lysine + 2-Oxo acid <=> 6-Amino-2-oxohexanoate + D-Amino acid (R02851, EC 2.6.1.21). Catalysed by D-alanine transaminase: Q783_03185.
L-Serine <=> O-Acetyl-L-serine. L-Serine + Acetyl-CoA <=> O-Acetyl-L-serine + CoA (R00586, EC 2.3.1.30). Catalysed by serine O-acetyltransferase: Q783_11185.
Hydrogen sulfide + O-Acetyl-L-serine <=> Acetate + L-Cysteine. O-Acetyl-L-serine + Hydrogen sulfide <=> L-Cysteine + Acetate (R00897, EC 2.5.1.47). Catalysed by cysteine synthase: Q783_00620, Q783_02430.
L-Serine <=> 5,10-Methylenetetrahydromethanopterin. L-Serine + 5,6,7,8-Tetrahydromethanopterin <=> 5,10-Methylenetetrahydromethanopterin + Glycine + H2O (R09099, EC 2.1.2.1). Catalysed by glycine hydroxymethyltransferase: Q783_07805.
2-Phospho-D-glycerate <=> 3-Phospho-D-glycerate (R01518, EC 5.4.2.11, 5.4.2.12). Catalysed by 2,3-bisphosphoglycerate-dependent phosphoglycerate mutase: gpmA (Q783_08330); 2,3-bisphosphoglycerate-independent phosphoglycerate mutase: Q783_01550.
alpha-D-Glucose 6-phosphate <=> beta-D-Fructose 6-phosphate (R02740, EC 5.3.1.9). Catalysed by glucose-6-phosphate isomerase: pgi.
2,3-Dihydroxytoluene <=> 2-Hydroxy-6-keto-2,4-heptadienoate. 2,3-Dihydroxytoluene + Oxygen <=> 2-Hydroxy-6-keto-2,4-heptadienoate (R04089, EC 1.13.11.2). Catalysed by catechol 2,3-dioxygenase: Q783_07855.
Formaldehyde <=> S-(Hydroxymethyl)glutathione. Glutathione + Formaldehyde <=> S-(Hydroxymethyl)glutathione (R06982, EC 4.4.1.22). Catalysed by S-(hydroxymethyl)glutathione synthase: Q783_10630.
S-(Hydroxymethyl)glutathione <=> S-Formylglutathione. S-(Hydroxymethyl)glutathione + NAD+ <=> S-Formylglutathione + NADH + H+ (R06983, EC 1.1.1.284). Catalysed by S-(hydroxymethyl)glutathione dehydrogenase / alcohol dehydrogenase: Q783_00330, Q783_10045, Q783_10635.
S-Formylglutathione <=> Formate. S-Formylglutathione + H2O <=> Formate + Glutathione (R00527, EC 3.1.2.12). Catalysed by S-formylglutathione hydrolase: Q783_10040.
D-Gluconic acid <=> 6-Phospho-D-gluconate. ATP + D-Gluconic acid <=> ADP + 6-Phospho-D-gluconate (R01737, EC 2.7.1.12). Catalysed by gluconokinase: Q783_08855.
L-Aspartate 4-semialdehyde <=> (2S,4S)-4-Hydroxy-2,3,4,5-tetrahydrodipicolinate. L-Aspartate 4-semialdehyde + Pyruvate <=> (2S,4S)-4-Hydroxy-2,3,4,5-tetrahydrodipicolinate + H2O (R10147, EC 4.3.3.7). Catalysed by 4-hydroxy-tetrahydrodipicolinate synthase: Q783_04240.
Ammonia <=> L-Glutamine. ATP + L-Glutamate + Ammonia <=> ADP + Orthophosphate + L-Glutamine (R00253, EC 6.3.1.2). Catalysed by glutamine synthetase: Q783_05945, Q783_05955.
Allantoate <=> (S)-Ureidoglycine. Allantoate + H2O <=> (S)-Ureidoglycine + Ammonia + CO2 (R02423, EC 3.5.3.9). Catalysed by allantoate deiminase: Q783_12035.
Acrylic acid <=> Acrylamide. Acrylic acid + Ammonia <=> Acrylamide + H2O (R05551, EC 3.5.1.4). Catalysed by amidase: Q783_06790.
3'-Phosphoadenylyl sulfate <=> Adenylyl sulfate. 3'-Phosphoadenylyl sulfate + H2O <=> Adenylyl sulfate + Orthophosphate (R00508, EC 3.1.3.7). Catalysed by bifunctional oligoribonuclease and PAP phosphatase NrnA: Q783_03125.
Thiosulfate <=> Sulfite. Thiosulfate + Cyanide ion <=> Sulfite + Thiocyanate (R01931, EC 2.8.1.1). Catalysed by thiosulfate/3-mercaptopyruvate sulfurtransferase: Q783_10845.
Carbamoyl phosphate <=> Ammonia + CO2. ATP + Ammonia + HCO3- <=> ADP + Carbamoyl phosphate + H2O (R00150, EC 2.7.2.2). Catalysed by carbamate kinase: Q783_08970.
D-Glucose 1-phosphate <=> UDP-glucose. UTP + D-Glucose 1-phosphate <=> Diphosphate + UDP-glucose (R00289, EC 2.7.7.9). Catalysed by UTP--glucose-1-phosphate uridylyltransferase: Q783_01470, Q783_07050.
UDP-glucose <=> UDP-glucuronate. UDP-glucose + H2O + 2 NAD+ <=> UDP-glucuronate + 2 NADH + 2 H+ (R00286, EC 1.1.1.22). Catalysed by UDPglucose 6-dehydrogenase: Q783_07055.
Ethanol <=> Acetaldehyde. Ethanol + NAD+ <=> Acetaldehyde + NADH + H+ (R00754, EC 1.1.1.1). Catalysed by S-(hydroxymethyl)glutathione dehydrogenase / alcohol dehydrogenase: Q783_00330, Q783_10045, Q783_10635; acetaldehyde dehydrogenase / alcohol dehydrogenase: Q783_03080.
D-Fructose 1-phosphate <=> Glycerone phosphate. D-Fructose 1-phosphate <=> Glycerone phosphate + D-Glyceraldehyde (R02568, EC 4.1.2.13). Catalysed by fructose-bisphosphate aldolase, class I: Q783_09535.
alpha-D-Glucose <=> beta-D-Glucose (R01602, EC 5.1.3.3). Catalysed by aldose 1-epimerase: Q783_05405, Q783_09880.
beta-D-Glucose <=> D-Glucono-1,5-lactone. beta-D-Glucose + NAD+ <=> D-Glucono-1,5-lactone + NADH + H+ (R01520, EC 1.1.1.47). Catalysed by glucose 1-dehydrogenase: Q783_08325.
beta-D-Glucose <=> D-Glucono-1,5-lactone. beta-D-Glucose + NADP+ <=> D-Glucono-1,5-lactone + NADPH + H+ (R01521, EC 1.1.1.47). Catalysed by glucose 1-dehydrogenase: Q783_08325.
beta-D-Glucose <=> beta-D-Glucose 6-phosphate. ATP + beta-D-Glucose <=> ADP + beta-D-Glucose 6-phosphate (R01600, EC 2.7.1.2). Catalysed by glucokinase: Q783_06115.
alpha-D-Glucose <=> alpha-D-Glucose 6-phosphate. ATP + alpha-D-Glucose <=> ADP + alpha-D-Glucose 6-phosphate (R01786, EC 2.7.1.2). Catalysed by glucokinase: Q783_06115.
D-Glucose 1-phosphate <=> alpha-D-Glucose 6-phosphate (R00959, EC 5.4.2.2). Catalysed by phosphoglucomutase: Q783_01485, Q783_06905.
Butanal <=> Butanoyl-CoA. Butanal + CoA + NAD+ <=> Butanoyl-CoA + NADH + H+ (R01172, EC 1.2.1.10). Catalysed by acetaldehyde dehydrogenase / alcohol dehydrogenase: Q783_03080.
Butanoyl-CoA <=> Crotonoyl-CoA. Butanoyl-CoA + NAD+ <=> Crotonoyl-CoA + NADH + H+ (R01171, EC 1.3.1.44). Catalysed by enoyl-[acyl-carrier protein] reductase / trans-2-enoyl-CoA reductase (NAD+): Q783_00190.
2-Deoxy-5-keto-D-gluconic acid 6-phosphate <=> Glycerone phosphate. 2-Deoxy-5-keto-D-gluconic acid 6-phosphate <=> 3-Oxopropanoate + Glycerone phosphate (R05378, EC 4.1.2.29). Catalysed by 6-phospho-5-dehydro-2-deoxy-D-gluconate aldolase: Q783_01045.
Benzoyl phosphate <=> Benzoate. Benzoyl phosphate + H2O <=> Benzoate + Orthophosphate (R01421, EC 3.6.1.7). Catalysed by acylphosphatase: Q783_02950.
L-Homoserine <=> O-Phospho-L-homoserine. ATP + L-Homoserine <=> ADP + O-Phospho-L-homoserine (R01771, EC 2.7.1.39). Catalysed by homoserine kinase: Q783_03490.
O-Phospho-L-homoserine <=> L-Threonine. O-Phospho-L-homoserine + H2O <=> L-Threonine + Orthophosphate (R01466, EC 4.2.3.1). Catalysed by threonine synthase: Q783_03485.
L-Homoserine <=> L-Aspartate 4-semialdehyde. L-Homoserine + NAD+ <=> L-Aspartate 4-semialdehyde + NADH + H+ (R01773, EC 1.1.1.3). Catalysed by homoserine dehydrogenase: Q783_03480.
L-Homoserine <=> L-Aspartate 4-semialdehyde. L-Homoserine + NADP+ <=> L-Aspartate 4-semialdehyde + NADPH + H+ (R01775, EC 1.1.1.3). Catalysed by homoserine dehydrogenase: Q783_03480.
(S)-Lactate <=> Pyruvate. (S)-Lactate + NAD+ <=> Pyruvate + NADH + H+ (R00703, EC 1.1.1.27). Catalysed by L-lactate dehydrogenase: ldh (Q783_00560), Q783_04130.
N-Succinyl-LL-2,6-diaminoheptanedioate <=> LL-2,6-Diaminoheptanedioate. N-Succinyl-LL-2,6-diaminoheptanedioate + H2O <=> Succinate + LL-2,6-Diaminoheptanedioate (R02734, EC 3.5.1.18). Catalysed by succinyl-diaminopimelate desuccinylase: Q783_00555.
LL-2,6-Diaminoheptanedioate <=> meso-2,6-Diaminoheptanedioate (R02735, EC 5.1.1.7). Catalysed by diaminopimelate epimerase: Q783_03650.
meso-2,6-Diaminoheptanedioate <=> L-Lysine. meso-2,6-Diaminoheptanedioate <=> L-Lysine + CO2 (R00451, EC 4.1.1.20). Catalysed by diaminopimelate decarboxylase: Q783_04590.
D-Fructose <=> D-Fructose 1-phosphate. Protein N(pi)-phospho-L-histidine + D-Fructose <=> Protein histidine + D-Fructose 1-phosphate (R03232, EC 2.7.1.202). Catalysed by fructose PTS system EIIBC or EIIC component: Q783_05750.
O-Phospho-L-serine <=> 3-Phosphonooxypyruvate. O-Phospho-L-serine + 2-Oxoglutarate <=> 3-Phosphonooxypyruvate + L-Glutamate (R04173, EC 2.6.1.52). Catalysed by phosphoserine aminotransferase: Q783_01570.
2,3,4,5-Tetrahydrodipicolinate <=> (2S,4S)-4-Hydroxy-2,3,4,5-tetrahydrodipicolinate. 2,3,4,5-Tetrahydrodipicolinate + NAD+ + H2O <=> (2S,4S)-4-Hydroxy-2,3,4,5-tetrahydrodipicolinate + NADH + H+ (R04198, EC 1.17.1.8). Catalysed by 4-hydroxy-tetrahydrodipicolinate reductase: Q783_04685.
2,3,4,5-Tetrahydrodipicolinate <=> (2S,4S)-4-Hydroxy-2,3,4,5-tetrahydrodipicolinate. 2,3,4,5-Tetrahydrodipicolinate + NADP+ + H2O <=> (2S,4S)-4-Hydroxy-2,3,4,5-tetrahydrodipicolinate + NADPH + H+ (R04199, EC 1.17.1.8). Catalysed by 4-hydroxy-tetrahydrodipicolinate reductase: Q783_04685.
N-Succinyl-LL-2,6-diaminoheptanedioate <=> N-Succinyl-2-L-amino-6-oxoheptanedioate. N-Succinyl-LL-2,6-diaminoheptanedioate + 2-Oxoglutarate <=> N-Succinyl-2-L-amino-6-oxoheptanedioate + L-Glutamate (R04475, EC 2.6.1.17). Catalysed by acetylornithine/N-succinyldiaminopimelate aminotransferase: argD (Q783_01635).
3-Sulfocatechol <=> 2-Hydroxymuconate. 3-Sulfocatechol + Oxygen + H2O <=> 2-Hydroxymuconate + Sulfite (R07795, EC 1.13.11.2). Catalysed by catechol 2,3-dioxygenase: Q783_07855.
Chloroacetaldehyde <=> Chloroacetic acid. Chloroacetaldehyde + NAD+ + H2O <=> Chloroacetic acid + NADH + H+ (R05286, EC 1.2.1.3). Catalysed by aldehyde dehydrogenase (NAD+): Q783_08805.
Chloroacetic acid <=> Glycolate. Chloroacetic acid + H2O <=> Glycolate + Hydrochloric acid (R05287, EC 3.8.1.2). Catalysed by 2-haloacid dehalogenase: Q783_08080.
trans-3-Chloro-2-propene-1-ol <=> trans-3-Chloroallyl aldehyde. trans-3-Chloro-2-propene-1-ol + NAD+ <=> trans-3-Chloroallyl aldehyde + NADH + H+ (R05233, EC 1.1.1.1). Catalysed by S-(hydroxymethyl)glutathione dehydrogenase / alcohol dehydrogenase: Q783_00330, Q783_10045, Q783_10635; acetaldehyde dehydrogenase / alcohol dehydrogenase: Q783_03080.
trans-3-Chloroallyl aldehyde <=> trans-3-Chloroacrylic acid. trans-3-Chloroallyl aldehyde + H2O <=> trans-3-Chloroacrylic acid + 2 H+ (R05237, EC 1.2.1.3). Catalysed by aldehyde dehydrogenase (NAD+): Q783_08805.
cis-3-Chloro-2-propene-1-ol <=> cis-3-Chloroallyl aldehyde. cis-3-Chloro-2-propene-1-ol + NAD+ <=> cis-3-Chloroallyl aldehyde + NADH + H+ (R05234, EC 1.1.1.1). Catalysed by S-(hydroxymethyl)glutathione dehydrogenase / alcohol dehydrogenase: Q783_00330, Q783_10045, Q783_10635; acetaldehyde dehydrogenase / alcohol dehydrogenase: Q783_03080.
cis-3-Chloroallyl aldehyde <=> cis-3-Chloroacrylic acid. cis-3-Chloroallyl aldehyde + H2O <=> cis-3-Chloroacrylic acid + 2 H+ (R05238, EC 1.2.1.3). Catalysed by aldehyde dehydrogenase (NAD+): Q783_08805.
3-Vinylcatechol <=> 2-Hydroxy-6-oxoocta-2,4,7-trienoate. 3-Vinylcatechol + Oxygen <=> 2-Hydroxy-6-oxoocta-2,4,7-trienoate (R05404, EC 1.13.11.2). Catalysed by catechol 2,3-dioxygenase: Q783_07855.
4-Chlorocatechol <=> 5-Chloro-2-hydroxymuconic semialdehyde. 4-Chlorocatechol + Oxygen <=> 5-Chloro-2-hydroxymuconic semialdehyde (R05406, EC 1.13.11.2). Catalysed by catechol 2,3-dioxygenase: Q783_07855.
1-Hydroxymethylnaphthalene <=> 1-Naphthaldehyde. 1-Hydroxymethylnaphthalene + NAD+ <=> 1-Naphthaldehyde + NADH + H+ (R06917, EC 1.1.1.1). Catalysed by S-(hydroxymethyl)glutathione dehydrogenase / alcohol dehydrogenase: Q783_00330, Q783_10045, Q783_10635; acetaldehyde dehydrogenase / alcohol dehydrogenase: Q783_03080.
(2-Naphthyl)methanol <=> 2-Naphthaldehyde. (2-Naphthyl)methanol + NAD+ <=> 2-Naphthaldehyde + NADH + H+ (R06927, EC 1.1.1.1). Catalysed by S-(hydroxymethyl)glutathione dehydrogenase / alcohol dehydrogenase: Q783_00330, Q783_10045, Q783_10635; acetaldehyde dehydrogenase / alcohol dehydrogenase: Q783_03080.
2-Phenylacetamide <=> Phenylacetic acid. 2-Phenylacetamide + H2O <=> Phenylacetic acid + Ammonia (R02540, EC 3.5.1.4). Catalysed by amidase: Q783_06790.
Benzamide <=> Benzoate. Benzamide + H2O <=> Benzoate + Ammonia (R05590, EC 3.5.1.4). Catalysed by amidase: Q783_06790.
scyllo-Inositol <=> 2,4,6/3,5-Pentahydroxycyclohexanone. scyllo-Inositol + NADP+ <=> 2,4,6/3,5-Pentahydroxycyclohexanone + NADPH + H+ (R09954, EC 1.1.1.-). Catalysed by scyllo-inositol 2-dehydrogenase (NADP+): Q783_10515.
Methanesulfonic acid <=> Sulfite. Methanesulfonic acid + Reduced FMN + Oxygen <=> FMN + Sulfite + H2O + Formaldehyde (R10206, EC 1.14.14.34, 1.14.14.5). Catalysed by FMN reductase: Q783_07590.

Modules complete in this genome:
Pentose phosphate pathway, oxidative phase, glucose-6P => ribulose-5P (M00006)
Phosphate acetyltransferase-acetate kinase pathway, acetyl-CoA => acetate (M00579)
